Inorganic polyphosphates metabolism in an organism or community that the file does not name
Subsystem of SRR9220405.asm1 (Gibbons-Lab/2021_microbiome_course_data), a genome-scale metabolic model of an organism or community that the file does not name. It holds 3 reactions and 2 genes.
The model file names no subsystems; reactions are grouped by the subsystem or pathway that their identifiers have in BiGG, VMH, KEGG or MetaCyc, so a group may be only a fragment of its pathway.

1. Inorganic diphosphatase (IDPh_1)
   H2O + Diphosphate → 2 Phosphate + H+  (cytosol)
   Genes: k141_30_46

2. Polyphosphate utilization  GDP dependent (PPK50_B)
   47 GDP + Polyphosphate 50 → 47 GTP + Inorganic triphosphate  (cytosol)
   Genes: k141_110_7

3. Polyphosphate kinase  PolyP synthesis (PPK50r)
   47 ATP + Inorganic triphosphate ⇌ 47 ADP + Polyphosphate 50  (cytosol)
   Genes: k141_110_7